Terpenoid backbone biosynthesis - Cronobacter sakazakii Sp291
KEGG pathway csz00900
Organism: Cronobacter sakazakii Sp291 (Prokaryotes > Bacteria > Enterobacteria > Cronobacter)
Projected from a reference pathway through KEGG orthologs, so not all of it need apply to this organism.
Class: Metabolism > Metabolism of terpenoids and polyketides

Terpenoids, also known as isoprenoids, are a large class of natural products consisting of isoprene (C5) units. There are two biosynthetic pathways, the mevalonate pathway and the non-mevalonate pathway or the MEP/DOXP pathway, for the terpenoid building blocks: isopentenyl diphosphate (IPP) and dimethylallyl diphosphate (DMAPP). The action of prenyltransferases then generates higher-order building blocks: geranyl diphosphate (GPP), farsenyl diphosphate (FPP), and geranylgeranyl diphosphate (GGPP), which are the precursors of monoterpenoids (C10), sesquiterpenoids (C15), and diterpenoids (C20), respectively. Condensation of these building blocks gives rise to the precursors of sterols (C30) and carotenoids (C40). The MEP/DOXP pathway is absent in higher animals and fungi, but in green plants the MEP/DOXP and mevalonate pathways co-exist in separate cellular compartments. The MEP/DOXP pathway, operating in the plastids, is responsible for the formation of essential oil monoterpenes and linalyl acetate, some sesquiterpenes, diterpenes, and carotenoids and phytol. The mevalonate pathway, operating in the cytosol, gives rise to triterpenes, sterols, and most sesquiterpenes.

C5 isoprenoid biosynthesis, non-mevalonate pathway (module M00096, complete in this genome):
(1) D-Glyceraldehyde 3-phosphate + Pyruvate <=> 1-Deoxy-D-xylulose 5-phosphate. Pyruvate + D-Glyceraldehyde 3-phosphate <=> 1-Deoxy-D-xylulose 5-phosphate + CO2 (R05636, EC 2.2.1.7). Catalysed by 1-deoxy-D-xylulose-5-phosphate synthase: CSSP291_13715.
(2) 1-Deoxy-D-xylulose 5-phosphate => 2-C-Methyl-D-erythritol 4-phosphate. 2-C-Methyl-D-erythritol 4-phosphate + NADP+ <=> 1-Deoxy-D-xylulose 5-phosphate + NADPH + H+ (R05688, EC 1.1.1.267). Catalysed by 1-deoxy-D-xylulose-5-phosphate reductoisomerase: CSSP291_14660.
(3) 2-C-Methyl-D-erythritol 4-phosphate => 4-(Cytidine 5'-diphospho)-2-C-methyl-D-erythritol. 2-C-Methyl-D-erythritol 4-phosphate + CTP <=> 4-(Cytidine 5'-diphospho)-2-C-methyl-D-erythritol + Diphosphate (R05633, EC 2.7.7.60). Catalysed by 2-C-methyl-D-erythritol 4-phosphate cytidylyltransferase: ispD (CSSP291_02750).
(4) 4-(Cytidine 5'-diphospho)-2-C-methyl-D-erythritol => 2-Phospho-4-(cytidine 5'-diphospho)-2-C-methyl-D-erythritol. 4-(Cytidine 5'-diphospho)-2-C-methyl-D-erythritol + ATP <=> 2-Phospho-4-(cytidine 5'-diphospho)-2-C-methyl-D-erythritol + ADP (R05634, EC 2.7.1.148). Catalysed by 4-diphosphocytidyl-2-C-methyl-D-erythritol kinase: ipk (CSSP291_07285).
(5) 2-Phospho-4-(cytidine 5'-diphospho)-2-C-methyl-D-erythritol => 2-C-Methyl-D-erythritol 2,4-cyclodiphosphate. 2-Phospho-4-(cytidine 5'-diphospho)-2-C-methyl-D-erythritol <=> 2-C-Methyl-D-erythritol 2,4-cyclodiphosphate + CMP (R05637, EC 4.6.1.12). Catalysed by 2-C-methyl-D-erythritol 2,4-cyclodiphosphate synthase: ispF (CSSP291_02755).
(6) 2-C-Methyl-D-erythritol 2,4-cyclodiphosphate => 1-Hydroxy-2-methyl-2-butenyl 4-diphosphate. 2-C-Methyl-D-erythritol 2,4-cyclodiphosphate + 2 Reduced ferredoxin <=> 1-Hydroxy-2-methyl-2-butenyl 4-diphosphate + H2O + 2 Oxidized ferredoxin (R08689, EC 1.17.7.1). Catalysed by (E)-4-hydroxy-3-methylbut-2-enyl-diphosphate synthase: ispG (CSSP291_03655). Alternatively: 1-Hydroxy-2-methyl-2-butenyl 4-diphosphate + H2O + Oxidized flavodoxin <=> 2-C-Methyl-D-erythritol 2,4-cyclodiphosphate + Reduced flavodoxin (R10859, EC 1.17.7.3). Catalysed by (E)-4-hydroxy-3-methylbut-2-enyl-diphosphate synthase: ispG.
(7) 1-Hydroxy-2-methyl-2-butenyl 4-diphosphate => Isopentenyl diphosphate. 1-Hydroxy-2-methyl-2-butenyl 4-diphosphate + 2 Reduced ferredoxin + 2 H+ <=> Isopentenyl diphosphate + 2 Oxidized ferredoxin + H2O (R05884, EC 1.17.7.4). Catalysed by 4-hydroxy-3-methylbut-2-en-1-yl diphosphate reductase: ispH (CSSP291_15320).
(8) Isopentenyl diphosphate <=> Dimethylallyl diphosphate (R01123, EC 5.3.3.2). Catalysed by isopentenyl-diphosphate Delta-isomerase: CSSP291_01560.

C10-C20 isoprenoid biosynthesis, bacteria (module M00364, complete in this genome):
(1) Dimethylallyl diphosphate + Isopentenyl diphosphate => Geranyl diphosphate. Dimethylallyl diphosphate + Isopentenyl diphosphate <=> Diphosphate + Geranyl diphosphate (R01658, EC 2.5.1.1). Catalysed by farnesyl diphosphate synthase: CSSP291_13710; geranylgeranyl diphosphate synthase, type II: CSSP291_01565.
(2) Geranyl diphosphate + Isopentenyl diphosphate => trans,trans-Farnesyl diphosphate. Geranyl diphosphate + Isopentenyl diphosphate <=> Diphosphate + trans,trans-Farnesyl diphosphate (R02003, EC 2.5.1.10). Catalysed by farnesyl diphosphate synthase: CSSP291_13710; geranylgeranyl diphosphate synthase, type II: CSSP291_01565.
(3) trans,trans-Farnesyl diphosphate + Isopentenyl diphosphate => Geranylgeranyl diphosphate. trans,trans-Farnesyl diphosphate + Isopentenyl diphosphate <=> Diphosphate + Geranylgeranyl diphosphate (R02061, EC 2.5.1.29). Catalysed by geranylgeranyl diphosphate synthase, type II: CSSP291_01565.

Further reactions:
Acetyl-CoA <=> Acetoacetyl-CoA. 2 Acetyl-CoA <=> CoA + Acetoacetyl-CoA (R00238, EC 2.3.1.9). Catalysed by acetyl-CoA C-acetyltransferase: CSSP291_02345.
trans-Anhydromevalonate 5-phosphate => Isopentenyl phosphate. trans-Anhydromevalonate 5-phosphate <=> Isopentenyl phosphate + CO2 (R12895, EC 4.1.1.126). Catalysed by flavin prenyltransferase: CSSP291_04590, CSSP291_02805.
1-Hydroxy-2-methyl-2-butenyl 4-diphosphate => Dimethylallyl diphosphate. Dimethylallyl diphosphate + 2 Oxidized ferredoxin + H2O <=> 1-Hydroxy-2-methyl-2-butenyl 4-diphosphate + 2 Reduced ferredoxin + 2 H+ (R08210, EC 1.17.7.4). Catalysed by 4-hydroxy-3-methylbut-2-en-1-yl diphosphate reductase: ispH.
trans,trans-Farnesyl diphosphate => di-trans,poly-cis-Undecaprenyl diphosphate. trans,trans-Farnesyl diphosphate + 8 Isopentenyl diphosphate <=> di-trans,poly-cis-Undecaprenyl diphosphate + 8 Diphosphate (R06447, EC 2.5.1.31). Catalysed by undecaprenyl diphosphate synthase: CSSP291_14655.
trans,trans-Farnesyl diphosphate => all-trans-Octaprenyl diphosphate. trans,trans-Farnesyl diphosphate + 5 Isopentenyl diphosphate <=> all-trans-Octaprenyl diphosphate + 5 Diphosphate (R09248, EC 2.5.1.90). Catalysed by octaprenyl-diphosphate synthase: CSSP291_16620.

Modules complete in this genome:
C10-C20 isoprenoid biosynthesis, bacteria (M00364)
C5 isoprenoid biosynthesis, non-mevalonate pathway (M00096)
